# Biosynthesis of nucleotide sugars - Microbulbifer pacificus
KEGG pathway mpaf01250
Organism: Microbulbifer pacificus (Prokaryotes > Bacteria > other Gammaproteobacteria > Microbulbifer)
Genes are placed on KEGG's reference pathway by orthology. The organism may not use every step.
Class: Pathway map

UDP-MurNAc biosynthesis, Fru-6P => UDP-MurNAc (module M00995, complete in this genome)
Step 1: D-Fructose 6-phosphate => D-Glucosamine 6-phosphate. L-Glutamine + D-Fructose 6-phosphate <=> L-Glutamate + D-Glucosamine 6-phosphate (R00768, EC 2.6.1.16). Catalysed by glutamine---fructose-6-phosphate transaminase (isomerizing): glmS (R5R33_09620), R5R33_14145.
Step 2: D-Glucosamine 6-phosphate => alpha-D-Glucosamine 1-phosphate. alpha-D-Glucosamine 1-phosphate <=> D-Glucosamine 6-phosphate (R02060, EC 5.4.2.10). Catalysed by phosphoglucosamine mutase: glmM (R5R33_13275).
Step 3: alpha-D-Glucosamine 1-phosphate => N-Acetyl-alpha-D-glucosamine 1-phosphate. Acetyl-CoA + alpha-D-Glucosamine 1-phosphate <=> CoA + N-Acetyl-alpha-D-glucosamine 1-phosphate (R05332, EC 2.3.1.157). Catalysed by bifunctional UDP-N-acetylglucosamine pyrophosphorylase / glucosamine-1-phosphate N-acetyltransferase: glmU (R5R33_09595).
Step 4: N-Acetyl-alpha-D-glucosamine 1-phosphate => UDP-N-acetyl-alpha-D-glucosamine. UTP + N-Acetyl-alpha-D-glucosamine 1-phosphate <=> Diphosphate + UDP-N-acetyl-alpha-D-glucosamine (R00416, EC 2.7.7.23). Catalysed by bifunctional UDP-N-acetylglucosamine pyrophosphorylase / glucosamine-1-phosphate N-acetyltransferase: glmU.
Step 5: UDP-N-acetyl-alpha-D-glucosamine => UDP-N-acetyl-3-(1-carboxyvinyl)-D-glucosamine. Phosphoenolpyruvate + UDP-N-acetyl-alpha-D-glucosamine <=> UDP-N-acetyl-3-(1-carboxyvinyl)-D-glucosamine + Orthophosphate (R00660, EC 2.5.1.7). Catalysed by UDP-N-acetylglucosamine 1-carboxyvinyltransferase: murA (R5R33_04880).
Step 6: UDP-N-acetyl-3-(1-carboxyvinyl)-D-glucosamine => UDP-N-acetylmuramate. UDP-N-acetylmuramate + NAD+ <=> UDP-N-acetyl-3-(1-carboxyvinyl)-D-glucosamine + NADH + H+ (R03191, EC 1.3.1.98). Catalysed by UDP-N-acetylmuramate dehydrogenase: murB (R5R33_17685). Alternatively: UDP-N-acetylmuramate + NADP+ <=> UDP-N-acetyl-3-(1-carboxyvinyl)-D-glucosamine + NADPH + H+ (R03192, EC 1.3.1.98). Catalysed by UDP-N-acetylmuramate dehydrogenase: murB.

CMP-KDO biosynthesis, ribulose-5P => CMP-KDO (module M00063, complete in this genome)
Step 1: D-Ribulose 5-phosphate => D-Arabinose 5-phosphate. D-Arabinose 5-phosphate <=> D-Ribulose 5-phosphate (R01530, EC 5.3.1.13). Catalysed by arabinose-5-phosphate isomerase: R5R33_04895.
Step 2: D-Arabinose 5-phosphate => 3-Deoxy-D-manno-octulosonate 8-phosphate. 3-Deoxy-D-manno-octulosonate 8-phosphate + Orthophosphate <=> Phosphoenolpyruvate + D-Arabinose 5-phosphate + H2O (R03254, EC 2.5.1.55). Catalysed by 2-dehydro-3-deoxyphosphooctonate aldolase (KDO 8-P synthase): kdsA (R5R33_15730).
Step 3: 3-Deoxy-D-manno-octulosonate 8-phosphate => 3-Deoxy-D-manno-octulosonate. 3-Deoxy-D-manno-octulosonate 8-phosphate + H2O <=> 3-Deoxy-D-manno-octulosonate + Orthophosphate (R03350, EC 3.1.3.45). Catalysed by 3-deoxy-D-manno-octulosonate 8-phosphate phosphatase (KDO 8-P phosphatase): R5R33_04900.
Step 4: 3-Deoxy-D-manno-octulosonate => CMP-3-deoxy-D-manno-octulosonate. CTP + 3-Deoxy-D-manno-octulosonate <=> Diphosphate + CMP-3-deoxy-D-manno-octulosonate (R03351, EC 2.7.7.38). Catalysed by 3-deoxy-manno-octulosonate cytidylyltransferase (CMP-KDO synthetase): kdsB (R5R33_17680).

dTDP-L-Rha biosynthesis, Glc-1P => dTDP-L-Rha (module M00793, complete in this genome)
Step 1: D-Glucose 1-phosphate => dTDP-glucose. dTTP + D-Glucose 1-phosphate <=> Diphosphate + dTDP-glucose (R02328, EC 2.7.7.24). Catalysed by glucose-1-phosphate thymidylyltransferase: rfbA (R5R33_13890).
Step 2: dTDP-glucose => dTDP-4-oxo-6-deoxy-D-glucose. dTDP-glucose <=> dTDP-4-oxo-6-deoxy-D-glucose + H2O (R06513, EC 4.2.1.46). Catalysed by dTDP-glucose 4,6-dehydratase: rfbB (R5R33_13905).
Step 3: dTDP-4-oxo-6-deoxy-D-glucose <=> dTDP-4-dehydro-beta-L-rhamnose (R06514, EC 5.1.3.13). Catalysed by dTDP-4-dehydrorhamnose 3,5-epimerase: rfbC (R5R33_13895).
Step 4: dTDP-4-dehydro-beta-L-rhamnose => dTDP-L-rhamnose. dTDP-L-rhamnose + NADP+ <=> dTDP-4-dehydro-beta-L-rhamnose + NADPH + H+ (R02777, EC 1.1.1.133). Catalysed by dTDP-4-dehydrorhamnose reductase: R5R33_06145, rfbD (R5R33_13900).

UDP-L-FucNAc biosynthesis, UDP-GlcNAc => UDP-L-FucNAc (module M00923, complete in this genome)
Step 1: UDP-N-acetyl-alpha-D-glucosamine => UDP-2-acetamido-2,6-dideoxy-beta-L-arabino-hexos-4-ulose. UDP-N-acetyl-alpha-D-glucosamine <=> UDP-2-acetamido-2,6-dideoxy-beta-L-arabino-hexos-4-ulose + H2O (R09697, EC 4.2.1.115). Catalysed by UDP-N-acetylglucosamine 4,6-dehydratase: R5R33_17145.
Step 2: UDP-2-acetamido-2,6-dideoxy-beta-L-arabino-hexos-4-ulose <=> UDP-2-acetamido-2,6-dideoxy-beta-L-lyxo-4-hexulose (R12553, EC 1.1.1.367). Catalysed by UDP-2-acetamido-2,6-beta-L-arabino-hexul-4-ose reductase: R5R33_17150.
Step 3: UDP-2-acetamido-2,6-dideoxy-beta-L-lyxo-4-hexulose => UDP-2-acetamido-2,6-dideoxy-beta-L-talose. UDP-2-acetamido-2,6-dideoxy-beta-L-lyxo-4-hexulose + NADPH + H+ <=> UDP-2-acetamido-2,6-dideoxy-beta-L-talose + NADP+ (R12552, EC 1.1.1.367). Catalysed by UDP-2-acetamido-2,6-beta-L-arabino-hexul-4-ose reductase: R5R33_17150.
Step 4: UDP-2-acetamido-2,6-dideoxy-beta-L-talose <=> UDP-N-acetyl-beta-L-fucosamine (R10676, EC 5.1.3.28). Catalysed by UDP-N-acetyl-L-fucosamine synthase: wecB (R5R33_17155).

UDP-MurNAc biosynthesis, anhMurNAc => UDP-MurNAc (module M00996, complete in this genome)
Step 1: 1,6-Anhydro-N-acetyl-beta-muramate => N-Acetylmuramic acid 6-phosphate. ATP + 1,6-Anhydro-N-acetyl-beta-muramate + H2O <=> ADP + N-Acetylmuramic acid 6-phosphate (R12755, EC 2.7.1.170). Catalysed by anhydro-N-acetylmuramic acid kinase: R5R33_07260.
Step 2: N-Acetylmuramic acid 6-phosphate => N-Acetylmuramate. N-Acetylmuramic acid 6-phosphate + H2O <=> N-Acetylmuramate + Orthophosphate (R11785, EC 3.1.3.105). Catalysed by N-acetyl-D-muramate 6-phosphate phosphatase: R5R33_02340.
Step 3: N-Acetylmuramate => N-Acetylmuramic acid alpha-1-phosphate. N-Acetylmuramate + ATP <=> N-Acetylmuramic acid alpha-1-phosphate + ADP (R11024, EC 2.7.1.221). Catalysed by N-acetylmuramate 1-kinase: R5R33_07495.
Step 4: N-Acetylmuramic acid alpha-1-phosphate => UDP-N-acetylmuramate. N-Acetylmuramic acid alpha-1-phosphate + UTP <=> UDP-N-acetylmuramate + Diphosphate (R11025, EC 2.7.7.99). Catalysed by N-acetyl-alpha-D-muramate 1-phosphate uridylyltransferase: R5R33_07490.

UDP-Glc biosynthesis, Glc => UDP-Glc (module M00549, complete in this genome)
Step 1: alpha-D-Glucose => alpha-D-Glucose 6-phosphate. ATP + alpha-D-Glucose <=> ADP + alpha-D-Glucose 6-phosphate (R01786, EC 2.7.1.2). Catalysed by glucokinase: glk (R5R33_07030).
Step 2: alpha-D-Glucose 6-phosphate => D-Glucose 1-phosphate. D-Glucose 1-phosphate <=> alpha-D-Glucose 6-phosphate (R00959, EC 5.4.2.2). Catalysed by phosphomannomutase / phosphoglucomutase: R5R33_10005.
Step 3: D-Glucose 1-phosphate => UDP-glucose. UTP + D-Glucose 1-phosphate <=> Diphosphate + UDP-glucose (R00289, EC 2.7.7.9). Catalysed by UTP--glucose-1-phosphate uridylyltransferase: galU (R5R33_06130), galU (R5R33_13940).

GDP-Man biosynthesis, Fru-6P => GDP-Man (module M01000, complete in this genome)
Step 1: D-Fructose 6-phosphate <=> D-Mannose 6-phosphate. D-Mannose 6-phosphate <=> D-Fructose 6-phosphate (R00772, EC 5.3.1.8). Catalysed by mannose-1-phosphate guanylyltransferase / mannose-6-phosphate isomerase: R5R33_06160.
Step 2: D-Mannose 6-phosphate <=> D-Mannose 1-phosphate (R01818, EC 5.4.2.8). Catalysed by phosphomannomutase: R5R33_06125; phosphomannomutase / phosphoglucomutase: R5R33_10005.
Step 3: D-Mannose 1-phosphate => GDP-mannose. GTP + D-Mannose 1-phosphate <=> Diphosphate + GDP-mannose (R00885, EC 2.7.7.13). Catalysed by mannose-1-phosphate guanylyltransferase: R5R33_13995; mannose-1-phosphate guanylyltransferase / mannose-6-phosphate isomerase: R5R33_06160.

UDP-GlcA/GalA biosynthesis, UDP-Glc => UDP-GlcA => UDP-GalA (module M00999, complete in this genome)
Step 1: UDP-glucose => UDP-glucuronate. UDP-glucose + H2O + 2 NAD+ <=> UDP-glucuronate + 2 NADH + 2 H+ (R00286, EC 1.1.1.22). Catalysed by UDPglucose 6-dehydrogenase: R5R33_12090, R5R33_13950.
Step 2: UDP-glucuronate <=> UDP-D-galacturonate (R01385, EC 5.1.3.6). Catalysed by UDP-glucuronate 4-epimerase: R5R33_12160, R5R33_13955.

UDP-ManNAcA biosynthesis, UDP-GlcNAc => UDP-ManNAcA (module M01014, complete in this genome)
Step 1: UDP-N-acetyl-alpha-D-glucosamine <=> UDP-N-acetyl-D-mannosamine (R00420, EC 5.1.3.14). Catalysed by UDP-N-acetylglucosamine 2-epimerase (non-hydrolysing): wecB (R5R33_06240).
Step 2: UDP-N-acetyl-D-mannosamine => UDP-N-acetyl-D-mannosaminouronate. UDP-N-acetyl-D-mannosamine + 2 NAD+ + H2O <=> UDP-N-acetyl-D-mannosaminouronate + 2 NADH + 2 H+ (R03317, EC 1.1.1.336). Catalysed by UDP-N-acetyl-D-mannosaminuronic acid dehydrogenase: wecC (R5R33_06245).

GDP-DDmanHep biosynthesis, sedoheptulose-7P => GDP-DDmanHep (module M01028, partly present)
Step 1: Sedoheptulose 7-phosphate <=> D-glycero-alpha-D-manno-Heptose 7-phosphate (R09769, EC 5.3.1.28). Catalysed by D-sedoheptulose 7-phosphate isomerase: R5R33_04790.
Step 2: D-glycero-alpha-D-manno-Heptose 7-phosphate => D-glycero-alpha-D-manno-Heptose 1,7-bisphosphate. Reaction R09770. No gene is listed for this step.
Step 3: D-glycero-alpha-D-manno-Heptose 1,7-bisphosphate => D-glycero-alpha-D-manno-Heptose 1-phosphate. D-glycero-alpha-D-manno-Heptose 1,7-bisphosphate + H2O <=> D-glycero-alpha-D-manno-Heptose 1-phosphate + Orthophosphate (R09771, EC 3.1.3.83). Catalysed by D-glycero-D-manno-heptose 1,7-bisphosphate phosphatase: gmhB (R5R33_09440).
Step 4: D-glycero-alpha-D-manno-Heptose 1-phosphate => GDP-D-glycero-alpha-D-manno-heptose. Reaction R09772. No gene is listed for this step.

Further reactions
  UDP-N-acetyl-alpha-D-glucosamine => UDP-2-acetamido-4-dehydro-2,6-dideoxyglucose. UDP-N-acetyl-alpha-D-glucosamine <=> UDP-2-acetamido-4-dehydro-2,6-dideoxyglucose + H2O (R10266, EC 4.2.1.135). Catalysed by UDP-N-acetylglucosamine 4,6-dehydratase: R5R33_17185.
  Sedoheptulose 7-phosphate <=> D-glycero-beta-D-manno-Heptose 7-phosphate (R05645, EC 5.3.1.28). Catalysed by D-sedoheptulose 7-phosphate isomerase: R5R33_04790.
  D-glycero-beta-D-manno-Heptose 1,7-bisphosphate => D-glycero-beta-D-manno-Heptose 1-phosphate. D-glycero-beta-D-manno-Heptose 1,7-bisphosphate + H2O <=> D-glycero-beta-D-manno-Heptose 1-phosphate + Orthophosphate (R05647, EC 3.1.3.82). Catalysed by D-glycero-D-manno-heptose 1,7-bisphosphate phosphatase: gmhB.
  UDP-glucose <=> UDP-alpha-D-galactose (R00291, EC 5.1.3.2). Catalysed by UDP-glucose 4-epimerase: galE (R5R33_07525), R5R33_16630.
  alpha-D-Glucose 6-phosphate <=> D-Fructose 6-phosphate (R13199, EC 5.3.1.9). Catalysed by glucose-6-phosphate isomerase: pgi (R5R33_14165), pgi (R5R33_14865).
  N-Acetyl-D-glucosamine => N-Acetyl-alpha-D-glucosamine 1-phosphate. N-Acetyl-D-glucosamine + ATP <=> N-Acetyl-alpha-D-glucosamine 1-phosphate + ADP (R08968, EC 2.7.1.162, 2.7.1.-). Catalysed by N-acetylmuramate 1-kinase: R5R33_07495.

Modules complete in this genome
  CMP-KDO biosynthesis, ribulose-5P => CMP-KDO (M00063)
  UDP-Glc biosynthesis, Glc => UDP-Glc (M00549)
  dTDP-L-Rha biosynthesis, Glc-1P => dTDP-L-Rha (M00793)
  UDP-L-FucNAc biosynthesis, UDP-GlcNAc => UDP-L-FucNAc (M00923)
  UDP-GlcNAc biosynthesis, prokaryotes, Fru-6P => UDP-GlcNAc (M00909)
  UDP-MurNAc biosynthesis, Fru-6P => UDP-MurNAc (M00995)
  UDP-GlcA/GalA biosynthesis, UDP-Glc => UDP-GlcA => UDP-GalA (M00999)
  UDP-ManNAcA biosynthesis, UDP-GlcNAc => UDP-ManNAcA (M01014)
  UDP-MurNAc biosynthesis, anhMurNAc => UDP-MurNAc (M00996)
  GDP-Man biosynthesis, Fru-6P => GDP-Man (M01000)
